One subsystem of C_difficile_630 (cumbof/muODE), a genome-scale metabolic model of an organism or community that the file does not name: 10 reactions and 6 genes.

1. 4-Hydroxybenzaldehyde:NADP+ oxidoreductase, EC 1.2.1.96
   H2O + NADP + p-Hydroxybenzaldehyde ⇌ 2 H+ + NADPH + 4-Hydroxybenzoate  (cytosol)
   Genes: NC_009089_1_2292 or NC_009089_1_594
   KEGG R01294; MetaNetX MNXR106904

2. benzaldehyde:NADP+ oxidoreductase, EC 1.2.1.7
   H2O + NADP + Benzaldehyde ⇌ 2 H+ + NADPH + Benzoate  (cytosol)
   Genes: NC_009089_1_2292
   KEGG R01420; MetaNetX MNXR106982

3. Phenylethylalcohol:NAD+ oxidoreductase, EC 1.1.1.1
   NAD + 2-phenylethanol ⇌ H+ + NADH + alpha-Tolualdehyde  (cytosol)
   Genes: NC_009089_1_1974 or NC_009089_1_3079 or NC_009089_1_3119 or NC_009089_1_347
   KEGG R02611; MetaNetX MNXR95722

4. 4-Hydroxyphenylethanol:NAD+ oxidoreductase, EC 1.1.1.1
   NAD + Tyrosol ⇌ H+ + NADH + 4-Hydroxyphenylacetaldehyde  (cytosol)
   Genes: NC_009089_1_1974 or NC_009089_1_3079 or NC_009089_1_3119 or NC_009089_1_347
   KEGG R04304; MetaNetX MNXR108795

5. p-Methylbenzaldehyde:NADP+ oxidoreductase, EC 1.2.1.28
   H2O + NADP + p-Tolualdehyde ⇌ 2 H+ + NADPH + Toluate  (cytosol)
   Genes: NC_009089_1_2292
   KEGG R05289; MetaNetX MNXR109459

6. Benzaldehyde dehydrogenase, EC 1.2.1.7
   H2O + NAD + p-Tolualdehyde ⇌ 2 H+ + NADH + Toluate  (cytosol)
   Genes: NC_009089_1_2292
   MetaNetX MNXR95031

7. rxn03934, EC 1.2.1.28
   H2O + NADP + o-Tolualdehyde ⇌ 2 H+ + NADPH + o-Toluate  (cytosol)
   Genes: NC_009089_1_2292
   KEGG R05663; MetaNetX MNXR109745

8. rxn03935, EC 1.2.1.28
   H2O + NADP + m-Tolualdehyde ⇌ 2 H+ + NADPH + m-toluate  (cytosol)
   Genes: NC_009089_1_2292
   KEGG R05664; MetaNetX MNXR109746

9. Benzaldehyde dehydrogenase, EC 1.2.1.7
   H2O + NAD + m-Tolualdehyde ⇌ 2 H+ + NADH + m-toluate  (cytosol)
   Genes: NC_009089_1_2292
   MetaNetX MNXR94915

10. 3-hydroxybenzaldehyde:NADP+ oxidoreductase, EC 1.2.1.7
   H2O + NADP + 3-Hydroxybenzaldehyde ⇌ 2 H+ + NADPH + 3-Hydroxybenzoate  (cytosol)
   Genes: NC_009089_1_2292
   KEGG R07666; MetaNetX MNXR111261

Genes: NC_009089_1_2292, NC_009089_1_594, NC_009089_1_1974, NC_009089_1_3079, NC_009089_1_3119, NC_009089_1_347

Subsystem: m-cresol degradation